AGORA2 Lactobacillus reuteri CF48 3A: Alanine and aspartate metabolism
Organism: Lactobacillus reuteri CF48 3A
9 reactions and 13 genes.
Reactions are grouped by the subsystem they have in other AGORA2 strains.

1. Alanine Racemase, EC 5.1.1.1
   L-alanine <=> D-alanine  (cytoplasm)
   Genes: 525341.3.1044.peg
   Rhea 20252; KEGG R00401; MetaNetX MNXR95693

2. D-alanine--D-alanine ligase (EC 6.3.2.4)
   2 D-alanine + ATP => ADP + D-Alanyl-D-alanine + H+ + phosphate  (cytoplasm)
   Genes: 525341.3.peg.1787
   MetaNetX MNXR614

3. Argininosuccinate Lyase, EC 4.3.2.1
   N(omega)-(L-Arginino)succinate <=> L-arginine + Fumarate  (cytoplasm)
   Genes: 525341.3.1726_25.peg or 525341.3.931_26.peg
   Rhea 24023; KEGG R01086; MetaNetX MNXR95948

4. Argininosuccinate Synthase, EC 6.3.4.5
   L-aspartate + ATP + L-citrulline => AMP + N(omega)-(L-Arginino)succinate + H+ + Diphosphate  (cytoplasm)
   Genes: 525341.3.932_23.peg
   Rhea 10935; KEGG R01954; MetaNetX MNXR95949

5. Asparagine Synthase (Glutamine-Hydrolysing), EC 6.3.5.4
   L-aspartate + ATP + L-glutamine + H2O => AMP + L-asparagine + L-glutamate + H+ + Diphosphate  (cytoplasm)
   Genes: 525341.3.210_11.peg
   Rhea 12231; KEGG R00578; MetaNetX MNXR96059

6. L-Asparagine Amidohydrolase / Cyanoamino Acid Metabolism / Nitrogen Metabolism Ec:3.5.1.1 Ec:3.5.1.38
   L-asparagine + H2O => L-aspartate + Ammonium  (cytoplasm)
   Genes: 525341.3.1165_15.peg or 525341.3.385_16.peg
   MetaNetX MNXR81754

7. asparagine synthetase, EC 6.3.1.1
   L-aspartate + ATP + Ammonium => AMP + L-asparagine + H+ + Diphosphate  (cytoplasm)
   Genes: 525341.3.377.peg
   MetaNetX MNXR81756

8. L-aspartase, EC 4.3.1.1
   L-aspartate => Fumarate + Ammonium  (cytoplasm)
   Genes: 525341.3.peg.1401
   Rhea 16604; KEGG R00490; MetaNetX MNXR96099

9. Aspartate Transaminase, EC 2.6.1.1
   2-Oxoglutarate + L-aspartate <=> L-glutamate + Oxaloacetate  (cytoplasm)
   Genes: 525341.3.405.peg or 525341.3.415.peg or 525341.3.642.peg
   Rhea 21827; KEGG R00355; MetaNetX MNXR96079